One subsystem of Sphingomonas_sp__Leaf17_SEED_model (roschlec/phdproject), a genome-scale metabolic model of Sphingomonas sp. Leaf17: 3 reactions and 2 genes.
The model file names no subsystems; reactions are grouped by the subsystem or pathway that their identifiers have in BiGG, VMH, KEGG or MetaCyc, so a group may be only a fragment of its pathway.

- NAD + 4-Hydroxy-5-phenyltetrahydro-1,3-oxazin-2-one <-> NADH + H+ + 5-Phenyl-1,3-oxazinane-2,4-dione in the cytosol_0. 4-hydroxy-5-phenyltetrahydro-1,3-oxazin-2-one:NAD+ oxidoreductase (EC 1.1.1.1), encoded by fig|1735683.4.peg.1493 or fig|1735683.4.peg.1129.
- NADH + H+ + Aldophosphamide <-> NAD + Alcophosphamide in the cytosol_0. alcophosphamide:NAD+ oxidoreductase (EC 1.1.1.1), encoded by fig|1735683.4.peg.1129 or fig|1735683.4.peg.1493.
- NAD + 2-Phenyl-1,3-propanediol monocarbamate <-> NADH + H+ + 3-Carbamoyl-2-phenylpropionaldehyde in the cytosol_0. 2-phenyl-1,3-propanediol monocarbamate:NAD+ oxidoreductase (EC 1.1.1.1), encoded by fig|1735683.4.peg.1129 or fig|1735683.4.peg.1493.

Genes: fig|1735683.4.peg.1493, fig|1735683.4.peg.1129

Subsystem: Drug metabolism - cytochrome P450